Methane metabolism in an organism or community that the file does not name
Subsystem of allOutput (diCenzo-GC/S_meliloti_pSymA_swapping), a genome-scale metabolic model of an organism or community that the file does not name. It holds 7 reactions and 11 genes.
The model file names no subsystems; reactions are grouped by the subsystem or pathway that their identifiers have in BiGG, VMH, KEGG or MetaCyc, so a group may be only a fragment of its pathway.

1. Trimethylamine-N-oxide formaldehyde-lyase (rxn01818), EC 4.1.2.32
   H+ + (CH3)3NO ⇌ Formaldehyde + (CH3)2NH  (cytosol)
   Genes: Annotation_Ak83.CDS.14246

2. S-(hydroxymethyl)glutathione synthase (rxn04791), EC 4.4.1.22
   GSH + Formaldehyde ⇌ S-(Hydroxymethyl)glutathione  (cytosol)
   Genes: Annotation_Ak83.CDS.9460

3. S-(hydroxymethyl)glutathione dehydrogenase (rxn04792), EC 1.-.-.-, 1.1.1.284
   NAD + S-(Hydroxymethyl)glutathione ⇌ NADH + H+ + S-Formylglutathione  (cytosol)
   Genes: Annotation_Ak83.CDS.9477 or Annotation_Ak83.CDS.12005

4. S-Formylglutathione hydrolase (rxn00377), EC 3.1.2.12
   H2O + S-Formylglutathione ⇌ GSH + H+ + Formate  (cytosol)
   Genes: Annotation_Ak83.CDS.9476 or Annotation_Ak83.CDS.12002

5. Trimethylamine dehydrogenase (rxn06177), EC 1.5.8.2
   H2O + (CH3)3N + Electron-transferring flavoprotein ⇌ Formaldehyde + (CH3)2NH + Reduced electron-transferring flavoprotein  (cytosol)
   Genes: Annotation_Ak83.CDS.7930

6. D-Fructose-1,6-bisphosphate 1-phosphohydrolase (rxn00549_c0), EC 3.1.3.11
   H2O + D-fructose-1,6-bisphosphate → H+ + Phosphate + D-fructose-6-phosphate  (cytosol)
   Genes: Annotation_Ak83.CDS.9451 or unknown gene

7. D-Fructose-1,6-bisphosphate D-glyceraldehyde-3-phosphate-lyase (rxn00786_c0), EC 4.1.2.13
   D-fructose-1,6-bisphosphate ⇌ Glycerone-phosphate + Glyceraldehyde3-phosphate  (cytosol)
   Genes: (Annotation_Ak83.CDS.10325 or Annotation_Ak83.CDS.9454) or Annotation_Ak83.CDS.13630

Genes: Annotation_Ak83.CDS.9476, Annotation_Ak83.CDS.12002, Annotation_Ak83.CDS.14246, Annotation_Ak83.CDS.9460, Annotation_Ak83.CDS.9477, Annotation_Ak83.CDS.12005, Annotation_Ak83.CDS.7930, Annotation_Ak83.CDS.9451, Annotation_Ak83.CDS.10325, Annotation_Ak83.CDS.9454, Annotation_Ak83.CDS.13630